Path2Models BMID000000141661: Lysine degradation
Organism: Yersinia pseudotuberculosis serotype I (strain IP32953)
10 reactions and 10 genes.
The model assigns no subsystems; reactions are grouped by the KEGG pathway of their KEGG reaction, so a group may be only a fragment of its pathway. Arrows are two-way because the pipeline did not curate directions.

1. (S)-3-Hydroxybutanoyl-CoA hydro-lyase (MNXR1863_i), EC 4.2.1.-, 4.2.1.116, 4.2.1.17, 4.2.1.55
   H2O + crotonoyl-CoA(4-) <-> (S)-3-hydroxybutanoyl-CoA(4-)  (intracellular)
   Genes: YPTB0267 or YPTB2636

2. (S)-3-Hydroxybutanoyl-CoA:NAD+ oxidoreductase (MNXR2899_i), EC 1.1.1.157, 1.1.1.211, 1.1.1.35
   H(+) + NADH(2-) + acetoacetyl-CoA(4-) <-> (S)-3-hydroxybutanoyl-CoA(4-) + NAD(+)  (intracellular)
   Genes: YPTB0267 or YPTB2636

3. 4-Trimethylammoniobutanal:NAD+ 1-oxidoreductase (MNXR6959_i), EC 1.2.1.3, 1.2.1.47
   H2O + NAD(+) + 4-trimethylammoniobutanal <-> 2 H(+) + NADH(2-) + 4-(trimethylammonio)butanoate  (intracellular)
   Genes: YPTB2197

4. Butanoyl-CoA:(acceptor) 2,3-oxidoreductase (MNXR410_i), EC 1.3.1.44, 1.3.8.1, 1.3.99.2
   H(+) + NADH(2-) + crotonoyl-CoA(4-) <-> butanoyl-CoA + NAD(+)  (intracellular)
   Genes: YPTB0883

5. 2-Oxoadipate:lipoamde 2-oxidoreductase(decarboxylating and acceptor-succinylating) (MNXR48472_i), EC 1.2.4.2
   2 H(+) + 2-oxoadipate(2-) + Enzyme N6-(lipoyl)lysine <-> CO(2) + [Dihydrolipoyllysine-residue succinyltransferase] S-glutaryldihydrolipoyllysine  (intracellular)
   Genes: YPTB1147

6. Glutaryl-CoA:dihydrolipoamide S-succinyltransferase (MNXR15077_i), EC 2.3.1.61
   dihydrolipoylprotein + glutaryl-CoA(5-) <-> CoA + [Dihydrolipoyllysine-residue succinyltransferase] S-glutaryldihydrolipoyllysine  (intracellular)
   Genes: YPTB1148

7. N2-citryl-N6-acetyl-N6-hydroxy-L-lysine:N6-acetyl-N6-hydroxy-L-lysine ligase (AMP-forming) (MNXR61345_i), EC 6.3.2.39
   H(+) + diphosphate(3-) + AMP + aerobactin <-> N(6)-acetyl-N(6)-hydroxy-L-lysine zwitterion + ATP + N(2)-citryl-N(6)-acetyl-N(6)-hydroxylysine  (intracellular)
   Genes: YPTB3265

8. citrate:N6-acetyl-N6-hydroxy-L-lysine ligase (AMP-forming) (MNXR61344_i), EC 6.3.2.38
   H(+) + diphosphate(3-) + AMP + N(2)-citryl-N(6)-acetyl-N(6)-hydroxylysine <-> citrate + N(6)-acetyl-N(6)-hydroxy-L-lysine zwitterion + ATP  (intracellular)
   Genes: YPTB3263

9. Acetyl-CoA:N6-hydroxy-L-lysine 6-acetyltransferase (MNXR7738_i), EC 2.3.1.102
   CoA + N(6)-acetyl-N(6)-hydroxy-L-lysine zwitterion <-> acetyl-CoA(4-) + N(6)-hydroxy-L-lysine zwitterion  (intracellular)
   Genes: YPTB3264

10. L-lysine,NADPH:oxygen oxidoreductase (6-hydroxylating) (MNXR6565_i), EC 1.14.13.59
   H2O + N(6)-hydroxy-L-lysine zwitterion + NADP(+) <-> dioxygen + NADPH + L-lysinium(1+)  (intracellular)
   Genes: YPTB3266